Cardiolipin Biosynthesis CL(i-15:0/i-15:0/18:2(9Z,11Z)/18:2(9Z,11Z)) (SMP0435706)

Organism: Homo sapiens
Category: Metabolite Pathway / Metabolic

Reactions among these elements
1. Dihydroxyacetone phosphate + NADH => Glycerol 3-phosphate + NAD; enzyme: Glycerol-3-phosphate dehydrogenase [NAD(+)], cytoplasmic (GPD1)
2. Isopentadecanoyl-CoA + Glycerol 3-phosphate => Coenzyme A + LysoPA(i-15:0/0:0); enzyme: Glycerol-3-phosphate acyltransferase

Proteins
Glycerol-3-phosphate dehydrogenase [NAD(+)], cytoplasmic (GPD1, P21695); 1-Acyl-sn-glycerol-3-phosphate acyltransferase epsilon (AGPAT5, Q9NUQ2); Phosphatidate cytidylyltransferase 2 (CDS2, O95674); CDP-diacylglycerol--glycerol-3-phosphate 3-phosphatidyltransferase, mitochondrial (PGS1, Q32NB8); Phosphatidylglycerophosphatase and protein-tyrosine phosphatase 1 (PTPMT1, Q8WUK0); Cardiolipin synthase (CRLS1, Q9UJA2); Glycerol-3-phosphate acyltransferase

Genes in the diagram
GPAM

Metabolites
CDP-DG(18:2(9Z,11Z)/18:2(9Z,11Z)); CDP-DG(i-15:0/i-15:0); Coenzyme A; Cytidine monophosphate; Cytidine triphosphate; Dihydroxyacetone phosphate; Glycerol 3-phosphate; Hydrogen Ion; Isopentadecanoyl-CoA; LysoPA(i-15:0/0:0); NAD; NADH; PA(i-15:0/i-15:0); PG(16:0/16:0); Phosphate; Pyrophosphate; Water

Summary
Cardiolipin (CL) is an important component of the inner mitochondrial membrane where it constitutes about 20% of the total lipid composition. It is essential for the optimal function of numerous enzymes that are involved in mitochondrial energy metabolism (Wikipedia). Cardiolipin biosynthesis occurs mainly in the mitochondria, but there also exists an alternative synthesis route for CDP-diacylglycerol that takes place in the endoplasmic reticulum. This second route may supplement this pathway. All membrane-localized enzymes are coloured dark green in the image. First, dihydroxyacetone phosphate (or glycerone phosphate) from glycolysis is used by the cytosolic enzyme glycerol-3-phosphate dehydrogenase [NAD(+)] to synthesize sn-glycerol 3-phosphate. Second, the mitochondrial outer membrane enzyme glycerol-3-phosphate acyltransferase esterifies an acyl-group to the sn-1 position of sn-glycerol 3-phosphate to form 1-acyl-sn-glycerol 3-phosphate (lysophosphatidic acid or LPA). Third, the enzyme 1-acyl-sn-glycerol-3-phosphate acyltransferase converts LPA into phosphatidic acid (PA or 1,2-diacyl-sn-glycerol 3-phosphate) by esterifying an acyl-group to the sn-2 position of the glycerol backbone. PA is then transferred to the inner mitochondrial membrane to continue cardiolipin synthesis. Fourth, magnesium-dependent phosphatidate cytidylyltransferase catalyzes the conversion of PA into CDP-diacylglycerol. Fifth, CDP-diacylglycerol--glycerol-3-phosphate 3-phosphatidyltransferase synthesizes phosphatidylglycerophosphate (PGP). Sixth, phosphatidylglycerophosphatase and protein-tyrosine phosphatase dephosphorylates PGP to form phosphatidylglycerol (PG). Last, cardiolipin synthase catalyzes the synthesis of cardiolipin by transferring a phosphatidyl group from a second CDP-diacylglycerol to PG. It requires a divalent metal cation cofactor.

References
PMID 16678169, PMID 21173190, PMID 22409430, PMID 18238778, PMID 16460752, PMID 24549054, PMID 7772607, PMID 14702039, PMID 17974005